One subsystem of 2702.473 (emmamglass/bacterialvaginosis_interactions), a genome-scale metabolic model of Gardnerella vaginalis: 35 reactions and 35 genes.
The model file names no subsystems; reactions are grouped by the subsystem or pathway that their identifiers have in BiGG, VMH, KEGG or MetaCyc, so a group may be only a fragment of its pathway.
The model names genes by KEGG entries, such as ske:Sked_19860. These are probably homologs, not this organism's own genes.

reaction | equation | compartment | EC | gene rule | PMID
Cytidylate Kinase | CMP + ATP + H+ <=> CDP + ADP | cytosol | 2.7.4.14, 2.7.4.25 | ske:Sked_19860 | -
2'-Deoxycytidine diphosphate:oxidized-thioredoxin 2'-oxidoreductase | CDP + trdrd <=> H2O + dCDP + trdox | cytosol | 1.17.4.1 | kcr:Kcr_0134 or gvg:HMPREF0421_21332 or gva:HMPREF0424_0176 | -
Cytidylate Kinase | dCMP + ATP + H+ <=> dCDP + ADP | cytosol | 2.7.4.14, 2.7.4.25 | ske:Sked_19860 | -
dCTP:uridine 5'-phosphotransferase | Uridine + dCTP <=> H+ + UMP + dCDP | cytosol | 2.7.1.48 | - | -
Ump Kinase | UMP + ATP + H+ <=> UDP + ADP | cytosol | 2.7.4.14, 2.7.4.22, 2.7.4.4 | ske:Sked_19860 or gvg:HMPREF0421_20809 | -
Rxnqt-4150 | H2O + UMP => Uridine + Phosphate | cytosol | 3.1.3.5 | bana:BARAN1_0251 | -
Uridine:Phosphate Alpha-D-Ribosyltransferase | Phosphate + Uridine <=> Uracil + Ribose 1-phosphate | cytosol | 2.4.2.2, 2.4.2.3 | atm:ANT_25940 | -
UMP diphosphorylase | Uracil + PRPP => PPi + H+ + UMP | cytosol | 2.4.2.9 | gva:HMPREF0424_0079 | -
dTTP:uridine 5'-phosphotransferase | Uridine + TTP <=> H+ + UMP + dTDP | cytosol | 2.7.1.48 | - | -
Thymidylate Kinase | ATP + H+ + dTMP <=> dTDP + ADP | cytosol | 2.7.4.12, 2.7.4.13, 2.7.4.9 | gva:HMPREF0424_1272 | -
deoxyuridine:orthophosphate 2-deoxy-D-ribosyltransferase | Phosphate + Deoxyuridine <=> deoxyribose-1-phosphate + Uracil | cytosol | 2.4.2.1, 2.4.2.23, 2.4.2.3 | atm:ANT_25940 | -
Thioredoxin Reductase (Nadph) | NADPH + H+ + trdox <=> NADP + trdrd | cytosol | 1.6.4.5, 1.8.1.9 | pto:PTO0734 or mter:4434518_02166 or gva:HMPREF0424_0054 or fll:EI427_00450 | -
2'-Deoxyuridine 5'-diphosphate:oxidized-thioredoxin | UDP + trdrd <=> dUDP + H2O + trdox | cytosol | 1.17.4.1 | kcr:Kcr_0134 or gvg:HMPREF0421_21332 or gva:HMPREF0424_0176 | -
ATP:dUMP phosphotransferase | ATP + H+ + dUMP <=> ADP + dUDP | cytosol | 2.7.4.4, 2.7.4.9 | gva:HMPREF0424_1272 | -
Atp:Dudp Phosphotransferase | ATP + dUDP <=> ADP + dUTP | cytosol | 2.7.4.6 | - | -
Dutp Pyrophosphatase | dUTP + H2O => PPi + 2 H+ + dUMP | cytosol | 3.6.1.19, 3.6.1.23 | cst:CLOST_0588 or gva:HMPREF0424_0703 or gva:HMPREF0424_0340 | -
5,10-Methylenetetrahydrofolate:dUMP C-methyltransferase | dUMP + 5-10-Methylenetetrahydrofolate => dTMP + Dihydrofolate | cytosol | 2.1.1.45 | gva:HMPREF0424_0404 | -
5'-nucleotidase (dTMP) | H2O + dTMP => Thymidine + Phosphate | cytosol | 3.1.3.35, 3.1.3.5 | bana:BARAN1_0251 | -
5'-Nucleotidase (Dump) | H2O + dUMP => Deoxyuridine + Phosphate | cytosol | 3.1.3.5 | bana:BARAN1_0251 | -
Dctp Deaminase | dCTP + H2O + H+ <=> NH3 + dUTP | cytosol | 3.5.4.13 | gva:HMPREF0424_1348 | -
P1,P4-Bis(5'-Uridyl)-Tetraphosphate Uridylohydrolase | UppppU + H2O => UTP + H+ + UMP | cytosol | 3.6.1.17 | pas:Pars_2202 or tth:TT_C1859 | -
CTP synthase | UTP + H2O + ATP + L-Glutamine => CTP + ADP + Phosphate + L-Glutamate + 2 H+ | cytosol | 6.3.4.2 | gva:HMPREF0424_0382 | -
CTP aminohydrolase | H2O + CTP + H+ <=> NH3 + UTP | cytosol | 3.5.4.13 | gva:HMPREF0424_1348 | -
Utp:Ammonia Ligase (Adp-Forming) | NH3 + ATP + UTP => ADP + Phosphate + CTP + 2 H+ | cytosol | 6.3.4.2 | gva:HMPREF0424_0382 | -
CARBPSYN-RXN | H2CO3 + H2O + 2 ATP + L-Glutamine => Carbamoylphosphate + 2 ADP + Phosphate + L-Glutamate + 2 H+ | cytosol | 6.3.5.5 | haxi:HAALTHF_04080n or gva:HMPREF0424_0917 or gvg:HMPREF0421_20758 or gva:HMPREF0424_0918 | -
ASPCARBTRANS-RXN | L-Aspartate + Carbamoylphosphate => Phosphate + H+ + N-Carbamoyl-L-aspartate | cytosol | 2.1.3.2 | gva:HMPREF0424_0927 | -
Dihydroorotase | N-Carbamoyl-L-aspartate + H+ <=> S-Dihydroorotate + H2O | cytosol | 3.5.2.3 | gva:HMPREF0424_0926 | -
(S)-Dihydroorotate:Nad+ Oxidoreductase | NAD + S-Dihydroorotate <=> NADH + H+ + Orotate | cytosol | 1.3.1.14, 1.3.3.2 | gva:HMPREF0424_0923 | -
OPRT | PPi + H+ + Orotidylic acid <=> Orotate + PRPP | cytosol | 2.4.2.10 | gva:HMPREF0424_0921 or bla:BLA_0674 | -
(S)-dihydroorotate:quinone oxidoreductase | Chinone + S-Dihydroorotate <=> Quinol + Orotate | cytosol | 1.3.5.2 | gva:HMPREF0424_0305 | -
ODCase | Orotidylic acid + H+ => CO2 + UMP | cytosol | 4.1.1.23 | gva:HMPREF0424_0925 or gva:HMPREF0424_0916 | -
ATP:pseudouridine 5'-phosphotransferase | Pseudouridine + ATP <=> Pseudouridine 5'-phosphate + ADP + H+ | cytosol | 2.7.1.83 | gva:HMPREF0424_0317 | -
5'-Nucleotidase (Dcmp) | H2O + dCMP => Deoxycytidine + Phosphate | cytosol | 3.1.3.-, 3.1.3.5 | bana:BARAN1_0251 | -
Cytidine-5'-Monophosphate Phosphohydrolase | H2O + CMP => Cytidine + Phosphate | cytosol | 3.1.3.5, 3.1.3.91 | bana:BARAN1_0251 | -
Cytidine-5'-Monophosphate Phosphoribohydrolase | H2O + CMP <=> Cytosine + alpha-D-Ribose 5-phosphate | cytosol | 3.2.2.10 | prag:EKN56_03970 | -

Genes: gva:HMPREF0424_0382, ske:Sked_19860, gvg:HMPREF0421_20809, pas:Pars_2202, tth:TT_C1859, pto:PTO0734, mter:4434518_02166, gva:HMPREF0424_0054, fll:EI427_00450, haxi:HAALTHF_04080n, gva:HMPREF0424_0917, gvg:HMPREF0421_20758, gva:HMPREF0424_0918, gva:HMPREF0424_0926, gva:HMPREF0424_0404, cst:CLOST_0588, gva:HMPREF0424_0703, gva:HMPREF0424_0340, gva:HMPREF0424_0925, gva:HMPREF0424_0916, gva:HMPREF0424_0921, bla:BLA_0674, gva:HMPREF0424_0927, gva:HMPREF0424_0079, gva:HMPREF0424_0317, gva:HMPREF0424_1348, kcr:Kcr_0134, gvg:HMPREF0421_21332, gva:HMPREF0424_0176, bana:BARAN1_0251, gva:HMPREF0424_0923, prag:EKN56_03970, atm:ANT_25940, gva:HMPREF0424_1272, gva:HMPREF0424_0305

Subsystem: Pyrimidine metabolism